Path2Models BMID000000141012: Tropane, piperidine and pyridine alkaloid biosynthesis
Organism: Aeromonas hydrophila subsp. hydrophila (strain ATCC 7966 / NCIB 9240)
3 reactions and 4 genes.
The model assigns no subsystems; reactions are grouped by the KEGG pathway of their KEGG reaction, so a group may be only a fragment of its pathway. Arrows are two-way because the pipeline did not curate directions.

- H(+) + L-lysinium(1+) ⇌ CO(2) + cadaverine in the intracellular. L-lysine carboxy-lyase (cadaverine-forming) (EC 4.1.1.18), encoded by AHA_RS06015 [AHA_1192].
- 2-oxoglutarate + L-phenylalanine ⇌ keto-phenylpyruvate + L-glutamate in the intracellular. L-Phenylalanine:2-oxoglutarate aminotransferase (EC 2.6.1.1, 2.6.1.24, 2.6.1.42, 2.6.1.5, 2.6.1.57, 2.6.1.58, 2.6.1.60, 2.6.1.7, 2.6.1.9), encoded by AHA_RS03140 [AHA_0624] or hisC [AHA_2194] or AHA_RS14070 [AHA_2783].
- pyruvate + L-phenylalanine ⇌ keto-phenylpyruvate + L-alanine zwitterion in the intracellular. L-phenylalanine:pyruvate aminotransferase (EC 2.6.1.58), encoded by AHA_RS03140 [AHA_0624] or hisC [AHA_2194] or AHA_RS14070 [AHA_2783].